De Novo Triacylglycerol Biosynthesis TG(20:3(8Z,11Z,14Z)/16:0/18:3(9Z,12Z,15Z)) (SMP0034977, PW035879)

Organism: Homo sapiens
Category: Metabolic

Description
A triglyceride (TG, triacylglycerol, TAG, or triacylglyceride) is an ester derived from glycerol and three fatty acids. Triglycerides are the main constituents of body fat in humans and other animals, as well as vegetable fat. They are also present in the blood to enable the bidirectional transference of adipose fat and blood glucose from the liver, and are a major component of human skin oils. (Wikipedia) De novo biosynthesis of triglycerides is also known as the phosphatidic acid pathway, and it is mainly associated with the liver and adipose tissue. All membrane-localized enzymes are coloured dark green in the image. First, dihydroxyacetone phosphate (or glycerone phosphate) from glycolysis is used by the cytosolic enzyme glycerol-3-phosphate dehydrogenase [NAD(+)] to synthesize sn-glycerol 3-phosphate. Second, the mitochondrial outer membrane enzyme glycerol-3-phosphate acyltransferase esterifies an acyl-group to the sn-1 position of sn-glycerol 3-phosphate to form 1-acyl-sn-glycerol 3-phosphate (lysophosphatidic acid or LPA). The next three steps are localized to the endoplasmic reticulum membrane. The enzyme 1-acyl-sn-glycerol-3-phosphate acyltransferase converts LPA into phosphatidic acid (1,2-diacyl-sn-glycerol 3-phosphate) by esterifying an acyl-group to the sn-2 position of the glycerol backbone. Next, magnesium-dependent phosphatidate phosphatase catalyzes the conversion of phosphatidic acid into diacylglycerol. Last, the enzyme diacylglycerol O-acyltransferase synthesizes triacylglycerol from diacylglycerol and a fatty acyl-CoA.

Reactions and transport
1. NADH + Dihydroxyacetone phosphate + Hydrogen Ion => NAD + Glycerol 3-phosphate; enzyme: Glycerol-3-phosphate dehydrogenase [NAD(+)], cytoplasmic (GPD1)
2. Dihomo-gamma-Linolenoyl-CoA + Glycerol 3-phosphate => Coenzyme A + LPA(20:3(8Z,11Z,14Z)/0:0); enzyme: Glycerol-3-phosphate acyltransferase 1, mitochondrial (GPAM)
3. Palmityl-CoA + LPA(20:3(8Z,11Z,14Z)/0:0) => Coenzyme A + PA(20:3(8Z,11Z,14Z)/16:0); enzyme: 1-acyl-sn-glycerol-3-phosphate acyltransferase alpha (AGPAT1)
4. Water + PA(20:3(8Z,11Z,14Z)/16:0) => Phosphate + DG(20:3(8Z,11Z,14Z)/16:0/0:0); enzyme: Phosphatidate phosphatase LPIN1 (LPIN1)
5. alpha-Linolenoyl-CoA + DG(20:3(8Z,11Z,14Z)/16:0/0:0) => Coenzyme A + TG(20:3(8Z,11Z,14Z)/16:0/18:3(9Z,12Z,15Z)); enzyme: Diacylglycerol O-acyltransferase 1 (DGAT1)

Linked pathways
Glycolysis via Dihydroxyacetone phosphate

Proteins
Glycerol-3-phosphate acyltransferase 1, mitochondrial (GPAM, Q9HCL2); Glycerol-3-phosphate dehydrogenase [NAD(+)], cytoplasmic (GPD1, P21695); 1-acyl-sn-glycerol-3-phosphate acyltransferase alpha (AGPAT1, Q99943); Diacylglycerol O-acyltransferase 1 (DGAT1, O75907); Phosphatidate phosphatase LPIN1 (LPIN1, Q14693)

Metabolites
Coenzyme A; DG(20:3(8Z,11Z,14Z)/16:0/0:0); Dihomo-gamma-Linolenoyl-CoA; Dihydroxyacetone phosphate; Glycerol 3-phosphate; Hydrogen Ion; LPA(20:3(8Z,11Z,14Z)/0:0); NAD; NADH; PA(20:3(8Z,11Z,14Z)/16:0); Palmityl-CoA; Phosphate; TG(20:3(8Z,11Z,14Z)/16:0/18:3(9Z,12Z,15Z)); Water; alpha-Linolenoyl-CoA

References
PMID 18238778, PMID 21873652, PMID 16214399, PMID 8944226, PMID 24549054, PMID 7772607, PMID 14702039, PMID 17974005